One subsystem of Gut microbiome atlas model msp_0668, a genome-scale metabolic model of Coprococcus sp. CAG:782 (metagenomic species pangenome msp_0668): 10 reactions.
The model file names no subsystems; reactions are grouped by the subsystem or pathway that their identifiers have in BiGG, VMH, KEGG or MetaCyc, so a group may be only a fragment of its pathway.

1. ATP:4-amino-5-hydroxymethyl-2-methylpyrimidine 5-phosphotransferase, EC 2.7.1.49
   ATP + Toxopyrimidine → ADP + 4-Amino-5-phosphomethyl-2-methylpyrimidine  (cytosol)

2. ATP:4-amino-2-methyl-5-phosphomethylpyrimidine phosphotransferase, EC 2.7.4.7
   ATP + 4-Amino-5-phosphomethyl-2-methylpyrimidine ⇌ ADP + 4-Amino-2-methyl-5-diphosphomethylpyrimidine  (cytosol)

3. 2-Methyl-4-amino-5-hydroxymethylpyrimidine-diphosphate:4-methyl-5-, EC 2.5.1.3
   H+ + 4-Methyl-5--2-phosphoethyl-thiazole + 4-Amino-2-methyl-5-diphosphomethylpyrimidine ⇌ PPi + Thiamine phosphate  (cytosol)

4. thiamin phosphatase, extracellular, EC 3.1.3.-, 3.1.3.2
   H2O + Thiamine phosphate → Phosphate + H+ + Thiamin  (cytosol)

5. ATP:thiamin pyrophosphotransferase, EC 2.7.6.2
   ATP + Thiamin → AMP + TPP  (cytosol)

6. Thiamin diphosphate phosphohydrolase, EC 3.6.1.15
   H2O + TPP → Phosphate + H+ + Thiamine phosphate  (cytosol)

7. ATP:thiamin pyrophosphotransferase, EC 2.7.4.15, 2.7.6.2
   ATP + TPP ⇌ ADP + Thiamin triphosphate  (cytosol)

8. ATP:4-methyl-5-(2-hydroxyethyl)-thiazole 2-phosphotransferase, EC 2.7.1.50
   ATP + 4-Methyl-5--2-hydroxyethyl-thiazole → ADP + 4-Methyl-5--2-phosphoethyl-thiazole  (cytosol)

9. 1-Deoxy-D-xylulose-5-phosphate pyruvate-lyase (carboxylating), EC 2.2.1.7
   Pyruvate + H+ + Glyceraldehyde3-phosphate → CO2 + 1-deoxy-D-xylulose5-phosphate  (cytosol)

10. L-cysteine:[ThiI] sulfurtransferase, EC 2.8.1.7
   L-Cysteine + C15811 ⇌ L-Alanine + C15812  (cytosol)

Subsystem: Thiamine metabolism